Cardiolipin Biosynthesis CL(i-13:0/a-17:0/i-16:0/i-13:0) (SMP0056097, PW057015)

Organism: Homo sapiens
Category: Disease

Summary
Cardiolipin (CL) is an important component of the inner mitochondrial membrane where it constitutes about 20% of the total lipid composition. It is essential for the optimal function of numerous enzymes that are involved in mitochondrial energy metabolism. (Wikipedia) Cardiolipin biosynthesis occurs mainly in the mitochondria, but there also exists an alternative synthesis route for CDP-diacylglycerol that takes place in the endoplasmic reticulum. This second route may supplement this pathway. All membrane-localized enzymes are coloured dark green in the image. First, dihydroxyacetone phosphate (or glycerone phosphate) from glycolysis is used by the cytosolic enzyme glycerol-3-phosphate dehydrogenase [NAD(+)] to synthesize sn-glycerol 3-phosphate. Second, the mitochondrial outer membrane enzyme glycerol-3-phosphate acyltransferase esterifies an acyl-group to the sn-1 position of sn-glycerol 3-phosphate to form 1-acyl-sn-glycerol 3-phosphate (lysophosphatidic acid or LPA). Third, the enzyme 1-acyl-sn-glycerol-3-phosphate acyltransferase converts LPA into phosphatidic acid (PA or 1,2-diacyl-sn-glycerol 3-phosphate) by esterifying an acyl-group to the sn-2 position of the glycerol backbone. PA is then transferred to the inner mitochondrial membrane to continue cardiolipin synthesis. Fourth, magnesium-dependent phosphatidate cytidylyltransferase catalyzes the conversion of PA into CDP-diacylglycerol. Fifth, CDP-diacylglycerol--glycerol-3-phosphate 3-phosphatidyltransferase synthesizes phosphatidylglycerophosphate (PGP). Sixth, phosphatidylglycerophosphatase and protein-tyrosine phosphatase dephosphorylates PGP to form phosphatidylglycerol (PG). Last, cardiolipin synthase catalyzes the synthesis of cardiolipin by transferring a phosphatidyl group from a second CDP-diacylglycerol to PG. It requires a divalent metal cation cofactor. Newly synthesized cardiolipins undergo remodeling, a process carried out by the enzyme tafazzin. A mutated tafazzin gene disrupts this post-synthetic remodeling and causes Barth syndrome (BTHS), an X-linked human disease (PMID: 16973164). BTHS patients seem to lack acyl specificity and consequently, many potential cardiolipin species can exist (PMID: 16226238).

Proteins
Phosphatidate cytidylyltransferase 2 (CDS2, O95674); Cardiolipin synthase (CRLS1, Q9UJA2); CDP-diacylglycerol--glycerol-3-phosphate 3-phosphatidyltransferase, mitochondrial (PGS1, Q32NB8); Glycerol-3-phosphate acyltransferase 1, mitochondrial (GPAM, Q9HCL2); Glycerol-3-phosphate dehydrogenase [NAD(+)], cytoplasmic (GPD1, P21695); Phosphatidylglycerophosphatase and protein-tyrosine phosphatase 1 (PTPMT1, Q8WUK0); 1-acyl-sn-glycerol-3-phosphate acyltransferase epsilon (AGPAT5, Q9NUQ2)

Metabolites
Anteisoheptadecanoyl-CoA; CDP-DG(i-13:0/a-17:0); CDP-DG(i-16:0/i-13:0); CL(i-13:0/a-17:0/i-16:0/i-13:0); Coenzyme A; Cytidine monophosphate; Cytidine triphosphate; Dihydroxyacetone phosphate; Glycerol 3-phosphate; Hydrogen Ion; Isotridecanoyl-CoA; LPA(i-13:0/0:0); NAD; NADH; PA(i-13:0/a-17:0); PG(i-13:0/a-17:0); PGP(i-13:0/a-17:0); Phosphate; Pyrophosphate; Water

Steps
1. NADH + Dihydroxyacetone phosphate + Hydrogen Ion => NAD + Glycerol 3-phosphate; catalyst: Glycerol-3-phosphate dehydrogenase [NAD(+)], cytoplasmic (GPD1)
2. Isotridecanoyl-CoA + Glycerol 3-phosphate => Coenzyme A + LPA(i-13:0/0:0); catalyst: Glycerol-3-phosphate acyltransferase 1, mitochondrial (GPAM)
3. Anteisoheptadecanoyl-CoA + LPA(i-13:0/0:0) => Coenzyme A + PA(i-13:0/a-17:0); catalyst: 1-acyl-sn-glycerol-3-phosphate acyltransferase epsilon (AGPAT5)
4. Cytidine triphosphate + PA(i-13:0/a-17:0) => CDP-DG(i-13:0/a-17:0) + Pyrophosphate; catalyst: Phosphatidate cytidylyltransferase 2 (CDS2); EC 2.7.7.41
5. CDP-DG(i-13:0/a-17:0) + Glycerol 3-phosphate => Cytidine monophosphate + PGP(i-13:0/a-17:0); catalyst: CDP-diacylglycerol--glycerol-3-phosphate 3-phosphatidyltransferase, mitochondrial (PGS1); EC 2.7.8.5
6. Water + PGP(i-13:0/a-17:0) => PG(i-13:0/a-17:0) + Phosphate; catalyst: Phosphatidylglycerophosphatase and protein-tyrosine phosphatase 1 (PTPMT1)
7. CDP-DG(i-16:0/i-13:0) + PG(i-13:0/a-17:0) => Cytidine monophosphate + CL(i-13:0/a-17:0/i-16:0/i-13:0); catalyst: Cardiolipin synthase (CRLS1)

Linked pathways
Glycolysis via Dihydroxyacetone phosphate

References
PMID 16678169, PMID 21173190, PMID 22409430, PMID 18238778, PMID 16460752, PMID 24549054, PMID 7772607, PMID 14702039, PMID 17974005